De Novo Triacylglycerol Biosynthesis TG(14:0/22:5(4Z,7Z,10Z,13Z,16Z)/22:5(4Z,7Z,10Z,13Z,16Z)) (SMP0088335, PW089354)

Organism: Rattus norvegicus
Category: Metabolite Pathway / Metabolic
Propagated by homology from SMP0016754

Description:
A triglyceride (TG, triacylglycerol, TAG, or triacylglyceride) is an ester derived from glycerol and three fatty acids. Triglycerides are the main constituents of body fat in humans and other animals, as well as vegetable fat. They are also present in the blood to enable the bidirectional transference of adipose fat and blood glucose from the liver, and are a major component of human skin oils (Wikipedia). De novo biosynthesis of triglycerides is also known as the phosphatidic acid pathway, and it is mainly associated with the liver and adipose tissue. All membrane-localized enzymes are coloured dark green in the image. First, dihydroxyacetone phosphate (or glycerone phosphate) from glycolysis is used by the cytosolic enzyme glycerol-3-phosphate dehydrogenase [NAD(+)] to synthesize sn-glycerol 3-phosphate. Second, the mitochondrial outer membrane enzyme glycerol-3-phosphate acyltransferase esterifies an acyl-group to the sn-1 position of sn-glycerol 3-phosphate to form 1-acyl-sn-glycerol 3-phosphate (lysophosphatidic acid or LPA). The next three steps are localized to the endoplasmic reticulum membrane. The enzyme 1-acyl-sn-glycerol-3-phosphate acyltransferase converts LPA into phosphatidic acid (1,2-diacyl-sn-glycerol 3-phosphate) by esterifying an acyl-group to the sn-2 position of the glycerol backbone. Next, magnesium-dependent phosphatidate phosphatase catalyzes the conversion of phosphatidic acid into diacylglycerol. Last, the enzyme diacylglycerol O-acyltransferase synthesizes triacylglycerol from diacylglycerol and a fatty acyl-CoA.

Proteins:
Glycerol-3-phosphate dehydrogenase [NAD(+)] (Gpd1l, D3ZAP9); Glycerol-3-phosphate acyltransferase 2, mitochondrial (Gpat2, D3ZI76); 1-acylglycerol-3-phosphate O-acyltransferase 1; Lipin 2; Diacylglycerol O-acyltransferase 1 (Dgat1, Q9ERM3)

Metabolites:
Coenzyme A; DG(14:0/22:5(4Z,7Z,10Z,13Z,16Z)/0:0); Dihydroxyacetone phosphate; Glycerol 3-phosphate; Hydrogen Ion; LPA(14:0/0:0); NAD; NADH; Osbondoyl-CoA; PA(14:0/22:5(4Z,7Z,10Z,13Z,16Z)); Phosphate; TG(14:0/22:5(4Z,7Z,10Z,13Z,16Z)/22:5(4Z,7Z,10Z,13Z,16Z)); Tetradecanoyl-CoA; Water

Steps:
1. NADH + Dihydroxyacetone phosphate + Hydrogen Ion => NAD + Glycerol 3-phosphate; enzyme: Glycerol-3-phosphate dehydrogenase [NAD(+)], cytoplasmic (Gpd1l)
2. Tetradecanoyl-CoA + Glycerol 3-phosphate => Coenzyme A + LPA(14:0/0:0); enzyme: Glycerol-3-phosphate acyltransferase 2, mitochondrial (Gpat2)
3. Transport: LPA(14:0/0:0) [Mitochondrial Outer Membrane] => LPA(14:0/0:0) [Endoplasmic Reticulum Membrane]
4. Osbondoyl-CoA + LPA(14:0/0:0) => Coenzyme A + PA(14:0/22:5(4Z,7Z,10Z,13Z,16Z)); enzyme: 1-acylglycerol-3-phosphate O-acyltransferase 1
5. Water + PA(14:0/22:5(4Z,7Z,10Z,13Z,16Z)) => DG(14:0/22:5(4Z,7Z,10Z,13Z,16Z)/0:0) + Phosphate; enzyme: Lipin 2
6. Osbondoyl-CoA + DG(14:0/22:5(4Z,7Z,10Z,13Z,16Z)/0:0) => Coenzyme A + TG(14:0/22:5(4Z,7Z,10Z,13Z,16Z)/22:5(4Z,7Z,10Z,13Z,16Z)); enzyme: Diacylglycerol O-acyltransferase (Dgat1)

Linked pathways:
Glycolysis via Dihydroxyacetone phosphate

References:
PMID 15057822, PMID 22673903